One subsystem of Model Exported from COBRA Toolbox (emilpaulitz/PCM), a genome-scale metabolic model of Arabidopsis thaliana: 3 reactions and 19 genes.

1. APS reductase, EC 1.8.4.9
   2 Glutathione + Adenosine 5-phosphosulfate => Adenosine 5-monophosphate + 2 H+, proton + Sulfite + Glutathione disulfide  (chloroplast)
   Genes: APR2 [AT1G62180] or APR1 [AT4G04610] or APR3 [AT4G21990] or lcl_NC_003070.9_prot_NP_001185293.1_9198 or lcl_NC_003070.9_prot_NP_176409.1_9199 or lcl_NC_003075.7_prot_NP_001190795.1_3863 or lcl_NC_003075.7_prot_NP_192370.1_832 or lcl_NC_003075.7_prot_NP_193930.1_3862
   KEGG R05717

2. ATP sulfurylase, EC 2.7.7.4
   Adenosine 5-triphosphate + Sulfate + H+, proton => Diphosphate, Pyrophosphate + Adenosine 5-phosphosulfate  (chloroplast)
   Genes: APS2 [AT1G19920] or APS1 [AT3G22890] or APS3 [AT4G14680] or APS4 [AT5G43780] or lcl_NC_003070.9_prot_NP_564099.1_3777 or lcl_NC_003074.8_prot_NP_188929.1_4268 or lcl_NC_003075.7_prot_NP_001329676.1_2299 or lcl_NC_003075.7_prot_NP_193204.1_2300 or lcl_NC_003076.8_prot_NP_199191.1_6429
   KEGG R00529

3. SO3 reductase, EC 1.8.7.1
   7 H+, proton + Sulfite + 6 Reduced ferredoxin => 3 H2O, water + 6 Oxidized ferredoxin + Hydrosulfide  (chloroplast)
   Genes: SIR [AT5G04590] or lcl_NC_003076.8_prot_NP_196079.1_668
   KEGG R00859

Subsystem: MetaCyc:assimilatory sulfate reduction II